Propanoate metabolism in Chlamydia trachomatis A/5291
Subsystem of Path2Models BMID000000142340, a genome-scale metabolic model of Chlamydia trachomatis A/5291. It holds 3 reactions and 6 genes.
The model assigns no subsystems; reactions are grouped by the KEGG pathway of their KEGG reaction, so a group may be only a fragment of its pathway. Arrows are two-way because the pipeline did not curate directions.

1. Acetyl-CoA:carbon-dioxide ligase (ADP-forming), EC 6.4.1.2
   H(+) + malonyl-CoA(5-) + ADP + phosphate <-> acetyl-CoA(4-) + ATP + bicarbonate  (intracellular)
   Genes: A5291_00126 or A5291_00127 or A5291_00281 or A5291_00309
   KEGG R00742

2. Succinate:CoA ligase (ADP-forming), EC 6.2.1.4, 6.2.1.5
   ADP + phosphate + succinyl-CoA(5-) <-> CoA + succinate(2-) + ATP  (intracellular)
   Genes: A5291_00885 or A5291_00886
   KEGG R00405

3. Succinate:CoA ligase (GDP-forming), EC 6.2.1.4
   H(+) + CoA + succinate(2-) + GTP <-> GDP(2-) + phosphate + succinyl-CoA(5-)  (intracellular)
   Genes: A5291_00885 or A5291_00886
   KEGG R00432

Genes: A5291_00885, A5291_00886, A5291_00126, A5291_00127, A5291_00281, A5291_00309